pair4_20-220REF (csiro/PLUM): Intracellular source/sink
Organism: Pseudomonas aeruginosa PAO1
5 reactions.
The model file names no subsystems; reactions are grouped by the subsystem or pathway that their identifiers have in BiGG, VMH, KEGG or MetaCyc, so a group may be only a fragment of its pathway.

Boundary reactions, cytosol, leaves the system: Choline phosphate C5H13NO4P; Pyrroloquinoline-quinone; Apoprotein; N1-(alpha-D-ribosyl)-5,6-dimethylbenzimidazole; Decadienoyl Coenzyme A.